Transport, periplasmatic in Escherichia coli O91 H21 str B2F1 (part 3 of 6)
Subsystem of AGORA2 Escherichia coli O91 H21 str B2F1, a genome-scale metabolic model of Escherichia coli O91 H21 str B2F1, version 2.01. It holds 1148 reactions.

- cytosine [extracellular space] <-> cytosine [periplasm]. cytosine diffusion extracellular to periplasm, no gene assigned.
- cytosine [periplasm] + H+ [periplasm] -> cytosine [cytosol] + H+ [cytosol]. cytosine transport in via proton symport, periplasmatic, no gene assigned.
- crotonobetaine [extracellular space] <-> crotonobetaine [periplasm]. crotonobetaine diffusion extracellular to periplasm, no gene assigned.
- crotonobetaine [cytosol] -> crotonobetaine [periplasm]. Crotonobetaine transport, periplasmatic, no gene assigned.
- Cu2+ [extracellular space] <-> Cu2+ [periplasm]. Cu2+ diffusion extracellular to periplasm, no gene assigned.
- ATP [cytosol] + Cu2+ [periplasm] + H2O [cytosol] -> ADP [cytosol] + Cu2+ [cytosol] + H+ [cytosol] + phosphate [cytosol]. Copper transport via ABC system, periplasmatic, no gene assigned.
- ATP [cytosol] + Cu2+ [cytosol] + H2O [cytosol] -> ADP [cytosol] + Cu2+ [periplasm] + H+ [cytosol] + phosphate [cytosol]. Copper export via ATPase, periplasmatic, no gene assigned.
- cerivastatin-M1-glucuronide [extracellular space] <-> cerivastatin-M1-glucuronide [periplasm]. cerivastatin-M1-glucuronide diffusion extracellular to periplasm, no gene assigned.
- cerivastatin-M1-glucuronide [periplasm] + H+ [periplasm] -> cerivastatin-M1-glucuronide [cytosol] + H+ [cytosol]. Glucuronate transport in via proton symport cerivastatin-M1-glucuronide, periplasmatic, no gene assigned.
- cerivastatin-M23-glucuronide [extracellular space] <-> cerivastatin-M23-glucuronide [periplasm]. cerivastatin-M23-glucuronide diffusion extracellular to periplasm, no gene assigned.
- cerivastatin-M23-glucuronide [periplasm] + H+ [periplasm] -> cerivastatin-M23-glucuronide [cytosol] + H+ [cytosol]. Glucuronate transport in via proton symport cerivastatin-M23-glucuronide, periplasmatic, no gene assigned.
- Cyanate [extracellular space] <-> Cyanate [periplasm]. Cyanate diffusion extracellular to periplasm, no gene assigned.
- Cyanate [periplasm] + H+ [periplasm] -> Cyanate [cytosol] + H+ [cytosol]. Cyanate transport via proton symport, periplasmatic, no gene assigned.
- Cytidine [extracellular space] <-> Cytidine [periplasm]. Cytidine diffusion extracellular to periplasm, no gene assigned.
- Cytidine [periplasm] + H+ [periplasm] -> Cytidine [cytosol] + H+ [cytosol]. cytidine transport in via proton symport, periplasmatic, no gene assigned.
- Cytidine [periplasm] + Sodium [periplasm] -> Cytidine [cytosol] + Sodium [cytosol]. Cytidine Transport in via Sodium Symport, periplasmatic, no gene assigned.
- Clonazepam [extracellular space] <-> Clonazepam [periplasm]. Clonazepam diffusion extracellular to periplasm, no gene assigned.
- Deaminated Amiodarone Glucuronide (M14) [extracellular space] <-> Deaminated Amiodarone Glucuronide (M14) [periplasm]. Deaminated Amiodarone Glucuronide (M14) diffusion extracellular to periplasm, no gene assigned.
- Deaminated Amiodarone Glucuronide (M14) [periplasm] + H+ [periplasm] -> Deaminated Amiodarone Glucuronide (M14) [cytosol] + H+ [cytosol]. Glucuronate transport in via proton symport Deaminated Amiodarone Glucuronide (M14), periplasmatic, no gene assigned.
- Deaminated Amiodarone (M5) [cytosol] -> Deaminated Amiodarone (M5) [periplasm]. beta-glucuronidase reaction product export Deaminated Amiodarone (M5), periplasmatic, no gene assigned.
- Deaminated Amiodarone (M5) [extracellular space] <-> Deaminated Amiodarone (M5) [periplasm]. Deaminated Amiodarone (M5) diffusion extracellular to periplasm, no gene assigned.
- 2-deoxyadenosine [extracellular space] <-> 2-deoxyadenosine [periplasm]. 2-deoxyadenosine diffusion extracellular to periplasm, no gene assigned.
- 2-deoxyadenosine [periplasm] + H+ [periplasm] <-> 2-deoxyadenosine [cytosol] + H+ [cytosol]. deoxyadenosine transport in via proton symport reversible, periplasmatic, no gene assigned.
- Diclofenac Acyl Glucuronide [extracellular space] <-> Diclofenac Acyl Glucuronide [periplasm]. Diclofenac Acyl Glucuronide diffusion extracellular to periplasm, no gene assigned.
- Diclofenac Acyl Glucuronide [periplasm] + H+ [periplasm] -> Diclofenac Acyl Glucuronide [cytosol] + H+ [cytosol]. Glucuronate transport in via proton symport Diclofenac Acyl Glucuronide, periplasmatic, no gene assigned.
- Diclofenac [cytosol] -> Diclofenac [periplasm]. beta-glucuronidase reaction product export Diclofenac, periplasmatic, no gene assigned.
- Diclofenac [extracellular space] <-> Diclofenac [periplasm]. Diclofenac diffusion extracellular to periplasm, no gene assigned.
- Deoxycytidine [extracellular space] <-> Deoxycytidine [periplasm]. Deoxycytidine diffusion extracellular to periplasm, no gene assigned.
- Deoxycytidine [periplasm] + H+ [periplasm] <-> Deoxycytidine [cytosol] + H+ [cytosol]. deoxycytidine transport in via proton symport reversible, periplasmatic, no gene assigned.
- Di-N-Desethylamiodarone Glucuronide Conjugate (DDEA_Glc) [extracellular space] <-> Di-N-Desethylamiodarone Glucuronide Conjugate (DDEA_Glc) [periplasm]. Di-N-Desethylamiodarone Glucuronide Conjugate (DDEA_Glc)  diffusion extracellular to periplasm, no gene assigned.
- Di-N-Desethylamiodarone Glucuronide Conjugate (DDEA_Glc) [periplasm] + H+ [periplasm] -> Di-N-Desethylamiodarone Glucuronide Conjugate (DDEA_Glc) [cytosol] + H+ [cytosol]. Glucuronate transport in via proton symport Di-N-Desethylamiodarone Glucuronide Conjugate (DDEA_Glc), periplasmatic, no gene assigned.
- Di-N-Desethylamiodarone (DDEA) [cytosol] -> Di-N-Desethylamiodarone (DDEA) [periplasm]. beta-glucuronidase reaction product export Di-N-Desethylamiodarone (DDEA), periplasmatic, no gene assigned.
- Di-N-Desethylamiodarone (DDEA) [extracellular space] <-> Di-N-Desethylamiodarone (DDEA) [periplasm]. Di-N-Desethylamiodarone (DDEA)  diffusion extracellular to periplasm, no gene assigned.
- Desmethylastemozole Glucuronide [extracellular space] <-> Desmethylastemozole Glucuronide [periplasm]. Desmethylastemozole Glucuronide diffusion extracellular to periplasm, no gene assigned.
- Desmethylastemozole Glucuronide [periplasm] + H+ [periplasm] -> Desmethylastemozole Glucuronide [cytosol] + H+ [cytosol]. Glucuronate transport in via proton symport Desmethylastemozole Glucuronide, periplasmatic, no gene assigned.
- Desmethylastemizole [cytosol] -> Desmethylastemizole [periplasm]. beta-glucuronidase reaction product export Desmethylastemizole, periplasmatic, no gene assigned.
- Desmethylastemizole [extracellular space] <-> Desmethylastemizole [periplasm]. Desmethylastemizole diffusion extracellular to periplasm, no gene assigned.
- Gemcitabine [extracellular space] <-> Gemcitabine [periplasm]. Gemcitabine diffusion extracellular to periplasm, no gene assigned.
- Gemcitabine + H2O + H+ -> 2,2-Difluorodeoxyuridine + Ammonium in the periplasm. Cytidine Deaminase (Gemcitabine), periplasmatic, no gene assigned.
- 2,2-Difluorodeoxyuridine [extracellular space] <-> 2,2-Difluorodeoxyuridine [periplasm]. 2,2-Difluorodeoxyuridine diffusion extracellular to periplasm, no gene assigned.
- Deoxyguanosine [extracellular space] <-> Deoxyguanosine [periplasm]. Deoxyguanosine diffusion extracellular to periplasm, no gene assigned.
- Deoxyguanosine [periplasm] + H+ [periplasm] -> Deoxyguanosine [cytosol] + H+ [cytosol]. deoxyguanosine transport in via proton symport, periplasmatic, no gene assigned.
- 5,6-Dihydro-5-fluorouracil [extracellular space] <-> 5,6-Dihydro-5-fluorouracil [periplasm]. 5,6-Dihydro-5-fluorouracil diffusion extracellular to periplasm, no gene assigned.
- 5,6-Dihydro-5-fluorouracil [periplasm] <-> 5,6-Dihydro-5-fluorouracil [cytosol]. 5,6-Dihydro 5-Fluoro Uracil Transport via Faciliated Diffusion, periplasmatic, no gene assigned.
- 2,3-dihydroxicinnamic acid [extracellular space] <-> 2,3-dihydroxicinnamic acid [periplasm]. 2,3-dihydroxicinnamic acid diffusion extracellular to periplasm, no gene assigned.
- 2,3-dihydroxicinnamic acid [periplasm] + H+ [periplasm] <-> 2,3-dihydroxicinnamic acid [cytosol] + H+ [cytosol]. 2,3-dihydroxicinnamic acid transport in via proton symport reversible, periplasmatic, no gene assigned.
- 3-(2,3-Dihydroxyphenyl)propanoate [extracellular space] <-> 3-(2,3-Dihydroxyphenyl)propanoate [periplasm]. 3-(2,3-Dihydroxyphenyl)propanoate diffusion extracellular to periplasm, no gene assigned.
- 3-(2,3-Dihydroxyphenyl)propanoate [periplasm] + H+ [periplasm] <-> 3-(2,3-Dihydroxyphenyl)propanoate [cytosol] + H+ [cytosol]. 3-(2,3-Dihydroxyphenyl)propanoate transport in via proton symport reversible, periplasmatic, no gene assigned.
- Digoxin 16-Glucuronide [extracellular space] <-> Digoxin 16-Glucuronide [periplasm]. Digoxin 16-Glucuronide diffusion extracellular to periplasm, no gene assigned.
- Digoxin 16-Glucuronide [periplasm] + H+ [periplasm] -> Digoxin 16-Glucuronide [cytosol] + H+ [cytosol]. Glucuronate transport in via proton symport Digoxin 16-Glucuronide, periplasmatic, no gene assigned.
- Digoxin [cytosol] -> Digoxin [periplasm]. beta-glucuronidase reaction product export Digoxin, periplasmatic, no gene assigned.
- Digoxin [extracellular space] <-> Digoxin [periplasm]. Digoxin diffusion extracellular to periplasm, no gene assigned.
- Deoxyinosine [extracellular space] <-> Deoxyinosine [periplasm]. Deoxyinosine diffusion extracellular to periplasm, no gene assigned.
- Deoxyinosine [periplasm] + H+ [periplasm] -> Deoxyinosine [cytosol] + H+ [cytosol]. deoxyinosine transport in via proton symport, periplasmatic, no gene assigned.
- Deleobuvir Glucuronide [extracellular space] <-> Deleobuvir Glucuronide [periplasm]. Deleobuvir Glucuronide diffusion extracellular to periplasm, no gene assigned.
- Deleobuvir Glucuronide [periplasm] + H+ [periplasm] -> Deleobuvir Glucuronide [cytosol] + H+ [cytosol]. Glucuronate transport in via proton symport Deleobuvir Glucuronide, periplasmatic, no gene assigned.
- Deleobuvir [cytosol] -> Deleobuvir [periplasm]. beta-glucuronidase reaction product export Deleobuvir, periplasmatic, no gene assigned.
- Deleobuvir [extracellular space] <-> Deleobuvir [periplasm]. Deleobuvir diffusion extracellular to periplasm, no gene assigned.
- Dimethylamine [extracellular space] <-> Dimethylamine [periplasm]. Dimethylamine diffusion extracellular to periplasm, no gene assigned.
- Dimethylamine [periplasm] + H+ [periplasm] <-> Dimethylamine [cytosol] + H+ [cytosol]. Dimethylamine transport via proton symport, reversible, periplasmatic, no gene assigned.
- Dimethyl sulfoxide [extracellular space] <-> Dimethyl sulfoxide [periplasm]. Dimethyl sulfoxide diffusion extracellular to periplasm, no gene assigned.
- Dimethyl sulfide [extracellular space] <-> Dimethyl sulfide [periplasm]. Dimethyl sulfide diffusion extracellular to periplasm, no gene assigned.
- 5-O-Desmethyl Donepezil [cytosol] -> 5-O-Desmethyl Donepezil [periplasm]. beta-glucuronidase reaction product export 5-O-Desmethyl Donepezil, periplasmatic, no gene assigned.
- 5-O-Desmethyl Donepezil [extracellular space] <-> 5-O-Desmethyl Donepezil [periplasm]. 5-O-Desmethyl Donepezil diffusion extracellular to periplasm, no gene assigned.
- 6-O-Desmethyldonepezil [cytosol] -> 6-O-Desmethyldonepezil [periplasm]. beta-glucuronidase reaction product export 6-O-Desmethyldonepezil, periplasmatic, no gene assigned.
- 6-O-Desmethyldonepezil [extracellular space] <-> 6-O-Desmethyldonepezil [periplasm]. 6-O-Desmethyldonepezil diffusion extracellular to periplasm, no gene assigned.
- Donepezil Metabolite M11 [extracellular space] <-> Donepezil Metabolite M11 [periplasm]. Donepezil Metabolite M11 diffusion extracellular to periplasm, no gene assigned.
- Donepezil Metabolite M11 [periplasm] + H+ [periplasm] -> Donepezil Metabolite M11 [cytosol] + H+ [cytosol]. Glucuronate transport in via proton symport Donepezil Metabolite M11, periplasmatic, no gene assigned.
- Donepezil Metabolite M12 [extracellular space] <-> Donepezil Metabolite M12 [periplasm]. Donepezil Metabolite M12 diffusion extracellular to periplasm, no gene assigned.
- Donepezil Metabolite M12 [periplasm] + H+ [periplasm] -> Donepezil Metabolite M12 [cytosol] + H+ [cytosol]. Glucuronate transport in via proton symport Donepezil Metabolite M12, periplasmatic, no gene assigned.
- Donepezil Metabolite M13 [extracellular space] <-> Donepezil Metabolite M13 [periplasm]. Donepezil Metabolite M13 diffusion extracellular to periplasm, no gene assigned.
- Donepezil Metabolite M13 [periplasm] + H+ [periplasm] -> Donepezil Metabolite M13 [cytosol] + H+ [cytosol]. Glucuronate transport in via proton symport Donepezil Metabolite M13, periplasmatic, no gene assigned.
- Donepezil Metabolite M14 [extracellular space] <-> Donepezil Metabolite M14 [periplasm]. Donepezil Metabolite M14 diffusion extracellular to periplasm, no gene assigned.
- Donepezil Metabolite M14 [periplasm] + H+ [periplasm] -> Donepezil Metabolite M14 [cytosol] + H+ [cytosol]. Glucuronate transport in via proton symport Donepezil Metabolite M14, periplasmatic, no gene assigned.
- Donepezil Metabolite M9 [cytosol] -> Donepezil Metabolite M9 [periplasm]. beta-glucuronidase reaction product export Donepezil Metabolite M9, periplasmatic, no gene assigned.
- Donepezil Metabolite M9 [extracellular space] <-> Donepezil Metabolite M9 [periplasm]. Donepezil Metabolite M9 diffusion extracellular to periplasm, no gene assigned.
- Etravarine Dihydroxylated Glucuronide [extracellular space] <-> Etravarine Dihydroxylated Glucuronide [periplasm]. Etravarine Dihydroxylated Glucuronide diffusion extracellular to periplasm, no gene assigned.
- Etravarine Dihydroxylated Glucuronide [periplasm] + H+ [periplasm] -> Etravarine Dihydroxylated Glucuronide [cytosol] + H+ [cytosol]. Glucuronate transport in via proton symport Etravarine Dihydroxylated Glucuronide, periplasmatic, no gene assigned.
- Etravarine Dihydroxylated (M4, M5, M6) [cytosol] -> Etravarine Dihydroxylated (M4, M5, M6) [periplasm]. beta-glucuronidase reaction product export Etravarine Dihydroxylated (M4  M5  M6), periplasmatic, no gene assigned.
- Etravarine Dihydroxylated (M4, M5, M6) [extracellular space] <-> Etravarine Dihydroxylated (M4, M5, M6) [periplasm]. Etravarine Dihydroxylated (M4, M5, M6) diffusion extracellular to periplasm, no gene assigned.
- Dihydroxyvoriconazole Glucuronide [extracellular space] <-> Dihydroxyvoriconazole Glucuronide [periplasm]. Dihydroxyvoriconazole Glucuronide diffusion extracellular to periplasm, no gene assigned.
- Dihydroxyvoriconazole Glucuronide [periplasm] + H+ [periplasm] -> Dihydroxyvoriconazole Glucuronide [cytosol] + H+ [cytosol]. Glucuronate transport in via proton symport Dihydroxyvoriconazole Glucuronide, periplasmatic, no gene assigned.
- Dihydroxyvoriconazole [cytosol] -> Dihydroxyvoriconazole [periplasm]. beta-glucuronidase reaction product export Dihydroxyvoriconazole, periplasmatic, no gene assigned.
- Dihydroxyvoriconazole [extracellular space] <-> Dihydroxyvoriconazole [periplasm]. Dihydroxyvoriconazole diffusion extracellular to periplasm, no gene assigned.
- 2-deoxy-D-ribose [extracellular space] <-> 2-deoxy-D-ribose [periplasm]. 2-deoxy-D-ribose diffusion extracellular to periplasm, no gene assigned.
- ATP [cytosol] + 2-deoxy-D-ribose [periplasm] + H2O [cytosol] -> ADP [cytosol] + 2-deoxy-D-ribose [cytosol] + H+ [cytosol] + phosphate [cytosol]. Deoxyribose transport via ABC system, periplasmatic, no gene assigned.
- Deoxyuridine [extracellular space] <-> Deoxyuridine [periplasm]. Deoxyuridine diffusion extracellular to periplasm, no gene assigned.
- Deoxyuridine [periplasm] + H+ [periplasm] -> Deoxyuridine [cytosol] + H+ [cytosol]. deoxyuridine transport in via proton symport, periplasmatic, no gene assigned.
- Dextrorphan O-Glucuronide [extracellular space] <-> Dextrorphan O-Glucuronide [periplasm]. Dextrorphan O-Glucuronide diffusion extracellular to periplasm, no gene assigned.
- Dextrorphan O-Glucuronide [periplasm] + H+ [periplasm] -> Dextrorphan O-Glucuronide [cytosol] + H+ [cytosol]. Glucuronate transport in via proton symport Dextrorphan O-Glucuronide, periplasmatic, no gene assigned.
- Dextrorphan [cytosol] -> Dextrorphan [periplasm]. beta-glucuronidase reaction product export Dextrorphan, periplasmatic, no gene assigned.
- Dextrorphan [extracellular space] <-> Dextrorphan [periplasm]. Dextrorphan diffusion extracellular to periplasm, no gene assigned.
- Efavirenz Glucuronide [extracellular space] <-> Efavirenz Glucuronide [periplasm]. Efavirenz Glucuronide diffusion extracellular to periplasm, no gene assigned.
- Efavirenz Glucuronide [periplasm] + H+ [periplasm] -> Efavirenz Glucuronide [cytosol] + H+ [cytosol]. Glucuronate transport in via proton symport Efavirenz Glucuronide, periplasmatic, no gene assigned.
- Efavirenz [cytosol] -> Efavirenz [periplasm]. beta-glucuronidase reaction product export Efavirenz, periplasmatic, no gene assigned.
- Efavirenz [extracellular space] <-> Efavirenz [periplasm]. Efavirenz diffusion extracellular to periplasm, no gene assigned.
- Eltrombopag Glucuronide (M2) [extracellular space] <-> Eltrombopag Glucuronide (M2) [periplasm]. Eltrombopag Glucuronide (M2) diffusion extracellular to periplasm, no gene assigned.
- Eltrombopag Glucuronide (M2) [periplasm] + H+ [periplasm] -> Eltrombopag Glucuronide (M2) [cytosol] + H+ [cytosol]. Glucuronate transport in via proton symport Eltrombopag Glucuronide (M2), periplasmatic, no gene assigned.
- Eltrombopag M3 (Glucuronide Conjugate) [extracellular space] <-> Eltrombopag M3 (Glucuronide Conjugate) [periplasm]. Eltrombopag M3 (Glucuronide Conjugate) diffusion extracellular to periplasm, no gene assigned.
- Eltrombopag M3 (Glucuronide Conjugate) [periplasm] + H+ [periplasm] -> Eltrombopag M3 (Glucuronide Conjugate) [cytosol] + H+ [cytosol]. Glucuronate transport in via proton symport Eltrombopag M3 (Glucuronide Conjugate), periplasmatic, no gene assigned.
- Eltrombopag M4 (Glucuronide Conjugate) [extracellular space] <-> Eltrombopag M4 (Glucuronide Conjugate) [periplasm]. Eltrombopag M4 (Glucuronide Conjugate) diffusion extracellular to periplasm, no gene assigned.
- Eltrombopag M4 (Glucuronide Conjugate) [periplasm] + H+ [periplasm] -> Eltrombopag M4 (Glucuronide Conjugate) [cytosol] + H+ [cytosol]. Glucuronate transport in via proton symport Eltrombopag M4 (Glucuronide Conjugate), periplasmatic, no gene assigned.
- Eltrombopag [cytosol] -> Eltrombopag [periplasm]. beta-glucuronidase reaction product export Eltrombopag, periplasmatic, no gene assigned.
- Eltrombopag [extracellular space] <-> Eltrombopag [periplasm]. Eltrombopag diffusion extracellular to periplasm, no gene assigned.
- 17beta-estradiol 3-glucosiduronic acid [extracellular space] <-> 17beta-estradiol 3-glucosiduronic acid [periplasm]. 17beta-estradiol 3-glucosiduronic acid diffusion extracellular to periplasm, no gene assigned.
- 17beta-estradiol 3-glucosiduronic acid [periplasm] + H+ [periplasm] -> 17beta-estradiol 3-glucosiduronic acid [cytosol] + H+ [cytosol]. Glucuronate transport in via proton symport estradiol-17-glucuronide, periplasmatic, no gene assigned.
- Estradiol c [cytosol] -> Estradiol c [periplasm]. beta-glucuronidase reaction product export estradiol, periplasmatic, no gene assigned.
- Estradiol c [extracellular space] <-> Estradiol c [periplasm]. estradiol diffusion extracellular to periplasm, no gene assigned.
- 16-Glucuronide-estriol [extracellular space] <-> 16-Glucuronide-estriol [periplasm]. 16-Glucuronide-estriol diffusion extracellular to periplasm, no gene assigned.
- 16-Glucuronide-estriol [periplasm] + H+ [periplasm] -> 16-Glucuronide-estriol [cytosol] + H+ [cytosol]. Glucuronate transport in via proton symport estriol-16-glucuronide, periplasmatic, no gene assigned.
- Estriol c [cytosol] -> Estriol c [periplasm]. beta-glucuronidase reaction product export estriol, periplasmatic, no gene assigned.
- Estriol c [extracellular space] <-> Estriol c [periplasm]. estriol diffusion extracellular to periplasm, no gene assigned.
- estrone 3-glucosiduronic acid [extracellular space] <-> estrone 3-glucosiduronic acid [periplasm]. estrone 3-glucosiduronic acid diffusion extracellular to periplasm, no gene assigned.
- estrone 3-glucosiduronic acid [periplasm] + H+ [periplasm] -> estrone 3-glucosiduronic acid [cytosol] + H+ [cytosol]. Glucuronate transport in via proton symport Estrone-3-glucuronide, periplasmatic, no gene assigned.
- Estrone cytosol [extracellular space] <-> Estrone cytosol [periplasm]. estrone diffusion extracellular to periplasm, no gene assigned.
- Estrone cytosol [cytosol] -> Estrone cytosol [periplasm]. beta-glucuronidase reaction product export estrone, periplasmatic, no gene assigned.
- Ethanolamine [extracellular space] <-> Ethanolamine [periplasm]. etha[c] diffusion extracellular to periplasm, no gene assigned.
- Ethanolamine [periplasm] + H+ [periplasm] -> Ethanolamine [cytosol] + H+ [cytosol]. Ethanolamine transport in via proton symport, periplasmatic, no gene assigned.
- ethanesulfonate [extracellular space] <-> ethanesulfonate [periplasm]. ethanesulfonate diffusion extracellular to periplasm, no gene assigned.
- ATP [cytosol] + ethanesulfonate [periplasm] + H2O [cytosol] -> ADP [cytosol] + ethanesulfonate [cytosol] + H+ [cytosol] + phosphate [cytosol]. ethanesulfonate transport via ABC system, periplasmatic, no gene assigned.
- Ethanol [extracellular space] <-> Ethanol [periplasm]. ethanol diffusion extracellular to periplasm, no gene assigned.
- Ethanol [periplasm] + H+ [periplasm] <-> Ethanol [cytosol] + H+ [cytosol]. ethanol reversible transport via proton symport, periplasmatic, no gene assigned.
- Ezetimibe Glucuronide [extracellular space] <-> Ezetimibe Glucuronide [periplasm]. Ezetimibe Glucuronide diffusion extracellular to periplasm, no gene assigned.
- Ezetimibe Glucuronide [periplasm] + H+ [periplasm] -> Ezetimibe Glucuronide [cytosol] + H+ [cytosol]. Glucuronate transport in via proton symport Ezetimibe Glucuronide, periplasmatic, no gene assigned.
- Ezetimibe [cytosol] -> Ezetimibe [periplasm]. beta-glucuronidase reaction product export Ezetimibe, periplasmatic, no gene assigned.
- Ezetimibe [extracellular space] <-> Ezetimibe [periplasm]. Ezetimibe diffusion extracellular to periplasm, no gene assigned.
- formaldehyde [extracellular space] <-> formaldehyde [periplasm]. formaldehyde diffusion extracellular to periplasm, no gene assigned.
- formaldehyde [periplasm] <-> formaldehyde [cytosol]. Free Diffusion, periplasmatic, no gene assigned.
- 5-Fluorocytosine [extracellular space] <-> 5-Fluorocytosine [periplasm]. 5-Fluorocytosine diffusion extracellular to periplasm, no gene assigned.
- 5-Fluorocytosine [periplasm] <-> 5-Fluorocytosine [cytosol]. 5-fluorocytosine transport via Faciliated Diffusion, periplasmatic, no gene assigned.
- Fe2+ [extracellular space] <-> Fe2+ [periplasm]. Fe2+ diffusion extracellular to periplasm, no gene assigned.
- ATP [cytosol] + Fe2+ [periplasm] + H2O [cytosol] -> ADP [cytosol] + Fe2+ [cytosol] + H+ [cytosol] + phosphate [cytosol]. iron (II) transport via ABC system, periplasmatic, no gene assigned.
- Fe3+ [extracellular space] <-> Fe3+ [periplasm]. Fe3+ diffusion extracellular to periplasm, no gene assigned.
- ATP [cytosol] + Fe3+ [periplasm] + H2O [cytosol] -> ADP [cytosol] + Fe3+ [cytosol] + H+ [cytosol] + phosphate [cytosol]. iron (III) transport via ABC system, periplasmatic (EC 3.6.3.30), no gene assigned.
- Fe3+ [periplasm] -> Fe3+ [cytosol]. iron III transport, periplasmatic, no gene assigned.
- Ferrichrome [extracellular space] <-> Ferrichrome [periplasm]. Ferrichrome diffusion extracellular to periplasm, no gene assigned.
- ATP [cytosol] + Ferrichrome [periplasm] + H2O [cytosol] -> ADP [cytosol] + Ferrichrome [cytosol] + H+ [cytosol] + phosphate [cytosol]. Ferrichrome transport via ABC module, periplasmatic (EC 3.6.3.34), no gene assigned.
- Folate [cytosol] -> Folate [periplasm]. Folate secretion, periplasmatic, no gene assigned.
- Folate [extracellular space] <-> Folate [periplasm]. Folate diffusion extracellular to periplasm, no gene assigned.
- Formate [extracellular space] <-> Formate [periplasm]. Formate diffusion extracellular to periplasm, no gene assigned.
- Formate [periplasm] + H+ [periplasm] <-> Formate [cytosol] + H+ [cytosol]. formate transport in via proton symport, periplasmatic, no gene assigned.
- D-Fructuronate [extracellular space] <-> D-Fructuronate [periplasm]. D-Fructuronate diffusion extracellular to periplasm, no gene assigned.
- D-Fructuronate [periplasm] + H+ [periplasm] <-> D-Fructuronate [cytosol] + H+ [cytosol]. D-fructuronate transport via proton symport, reversible, periplasmatic, no gene assigned.
- D-Fructose [extracellular space] <-> D-Fructose [periplasm]. D-Fructose diffusion extracellular to periplasm, no gene assigned.
- D-Fructose [periplasm] + Phosphoenolpyruvate [cytosol] -> D-Fructose 1-phosphate [cytosol] + Pyruvate [cytosol]. D-fructose transport via PEP:Pyr PTS, periplasmatic, no gene assigned.
- L-Fucose 1-phosphate [extracellular space] <-> L-Fucose 1-phosphate [periplasm]. L-Fucose 1-phosphate diffusion extracellular to periplasm, no gene assigned.
- L-Fucose 1-phosphate [periplasm] + 2 phosphate [cytosol] <-> L-Fucose 1-phosphate [cytosol] + 2 phosphate [periplasm]. Fucose 1-phosphate transport via phosphate antiport, periplasmatic, no gene assigned.
- Fumarate [extracellular space] <-> Fumarate [periplasm]. Fumarate diffusion extracellular to periplasm, no gene assigned.
- Fumarate [periplasm] + 2 H+ [periplasm] -> Fumarate [cytosol] + 2 H+ [cytosol]. Fumarate transport via proton symport (2 H), periplasmatic, no gene assigned.
- Fumarate [cytosol] <-> Fumarate [periplasm]. Fumarate transport via diffusion, periplasmatic, no gene assigned.
- Fumarate [periplasm] + H+ [periplasm] -> Fumarate [cytosol] + H+ [cytosol]. fumarate irreversible transport via symport, periplasmatic, no gene assigned.
- fluvstatin-glucuronide [extracellular space] <-> fluvstatin-glucuronide [periplasm]. fluvstatin-glucuronide diffusion extracellular to periplasm, no gene assigned.
- fluvstatin-glucuronide [periplasm] + H+ [periplasm] -> fluvstatin-glucuronide [cytosol] + H+ [cytosol]. Glucuronate transport in via proton symport fluvstatin-glucuronide, periplasmatic, no gene assigned.
- des-isopropyl-dihydro-fluvastatin-tetranor-glucuronide [extracellular space] <-> des-isopropyl-dihydro-fluvastatin-tetranor-glucuronide [periplasm]. des-isopropyl-dihydro-fluvastatin-tetranor-glucuronide diffusion extracellular to periplasm, no gene assigned.
- des-isopropyl-dihydro-fluvastatin-tetranor-glucuronide [periplasm] + H+ [periplasm] -> des-isopropyl-dihydro-fluvastatin-tetranor-glucuronide [cytosol] + H+ [cytosol]. Glucuronate transport in via proton symport des-isopropyl-dihydro-fluvastatin-tetranor-glucuronide, periplasmatic, no gene assigned.
- des-isopropyl-dihydro-fluvastatin-tetranor [cytosol] -> des-isopropyl-dihydro-fluvastatin-tetranor [periplasm]. beta-glucuronidase reaction product export des-isopropyl-dihydro-fluvastatin-tetranor, periplasmatic, no gene assigned.
- des-isopropyl-dihydro-fluvastatin-tetranor [extracellular space] <-> des-isopropyl-dihydro-fluvastatin-tetranor [periplasm]. des-isopropyl-dihydro-fluvastatin-tetranor diffusion extracellular to periplasm, no gene assigned.
- fluvastatin [cytosol] -> fluvastatin [periplasm]. beta-glucuronidase reaction product export fluvastatin, periplasmatic, no gene assigned.
- fluvastatin [extracellular space] <-> fluvastatin [periplasm]. fluvastatin diffusion extracellular to periplasm, no gene assigned.
- D-Glucose 6-phosphate [extracellular space] <-> D-Glucose 6-phosphate [periplasm]. D-Glucose 6-phosphate diffusion extracellular to periplasm, no gene assigned.
- D-Glucose 6-phosphate [periplasm] + 2 phosphate [cytosol] -> D-Glucose 6-phosphate [cytosol] + 2 phosphate [periplasm]. Glucose-6-phosphate transport via phosphate antiport, periplasmatic, no gene assigned.
- D-Galactonate [extracellular space] <-> D-Galactonate [periplasm]. D-Galactonate diffusion extracellular to periplasm, no gene assigned.
- D-Galactonate [periplasm] + H+ [periplasm] <-> D-Galactonate [cytosol] + H+ [cytosol]. D-galactonate transport via proton symport, reversible, periplasmatic, no gene assigned.
- D-Galactarate [extracellular space] <-> D-Galactarate [periplasm]. D-Galactarate diffusion extracellular to periplasm, no gene assigned.
- D-Galactarate [periplasm] + H+ [periplasm] <-> D-Galactarate [cytosol] + H+ [cytosol]. galactarate transport in via proton symport, periplasmatic, no gene assigned.
- galactitol [extracellular space] <-> galactitol [periplasm]. galactitol diffusion extracellular to periplasm, no gene assigned.
- galactitol [periplasm] + Phosphoenolpyruvate [cytosol] -> Galactitol 1-phosphate [cytosol] + Pyruvate [cytosol]. Galactitol transport via PEP:Pyr PTS, periplasmatic, no gene assigned.
- D-Galacturonate [cytosol] + H+ [cytosol] <-> D-Galacturonate [periplasm] + H+ [periplasm]. galacturonate transport in via proton symport, periplasmatic, no gene assigned.
- D-Galacturonate [extracellular space] <-> D-Galacturonate [periplasm]. D-Galacturonate diffusion extracellular to periplasm, no gene assigned.
- D-Galactose [extracellular space] <-> D-Galactose [periplasm]. D-Galactose diffusion extracellular to periplasm, no gene assigned.
- ATP [cytosol] + D-Galactose [periplasm] + H2O [cytosol] -> ADP [cytosol] + D-Galactose [cytosol] + H+ [cytosol] + phosphate [cytosol]. D-galactose transport via ABC system, periplasmatic (EC 3.6.3.17), no gene assigned.
- D-Galactose [periplasm] <-> D-Galactose [cytosol]. Galactose Transport (Uniport), periplasmatic, no gene assigned.
- D-Galactose [periplasm] + 2 H+ [periplasm] -> D-Galactose [cytosol] + 2 H+ [cytosol]. D-Galactose Transport via Proton Symport, periplasmatic, no gene assigned.
- D-Glucosamine [extracellular space] <-> D-Glucosamine [periplasm]. D-Glucosamine diffusion extracellular to periplasm, no gene assigned.
- D-Glucosamine [periplasm] + Phosphoenolpyruvate [cytosol] -> D-Glucosamine 6-phosphate [cytosol] + Pyruvate [cytosol]. D-glucosamine transport via PEP:Pyr PTS, periplasmatic, no gene assigned.
- gamma-butyrobetaine [cytosol] -> gamma-butyrobetaine [periplasm]. gamma-butyrobetaine transport, periplasmatic, no gene assigned.
- glucuronide-conjugate of 3-methoxy-acetaminophen [extracellular space] <-> glucuronide-conjugate of 3-methoxy-acetaminophen [periplasm]. glucuronide-conjugate of 3-methoxy-acetaminophen diffusion extracellular to periplasm, no gene assigned.
- glucuronide-conjugate of 3-methoxy-acetaminophen [periplasm] + H+ [periplasm] -> glucuronide-conjugate of 3-methoxy-acetaminophen [cytosol] + H+ [cytosol]. Glucuronate transport in via proton symport glucuronide-conjugate of 3-methoxy-acetaminophen, periplasmatic, no gene assigned.
- D-gluconate [extracellular space] <-> D-gluconate [periplasm]. D-gluconate diffusion extracellular to periplasm, no gene assigned.
- D-gluconate [periplasm] + H+ [periplasm] <-> D-gluconate [cytosol] + H+ [cytosol]. D-gluconate transport via proton symport, reversible, periplasmatic, no gene assigned.
- D-glucarate(2-) [extracellular space] <-> D-glucarate(2-) [periplasm]. D-glucarate(2-) diffusion extracellular to periplasm, no gene assigned.
- D-glucarate(2-) [periplasm] + H+ [periplasm] <-> D-glucarate(2-) [cytosol] + H+ [cytosol]. glucarate transport in via proton symport, periplasmatic, no gene assigned.
- D-glucuronate [extracellular space] <-> D-glucuronate [periplasm]. D-glucuronate diffusion extracellular to periplasm, no gene assigned.
- D-glucuronate [periplasm] + H+ [periplasm] <-> D-glucuronate [cytosol] + H+ [cytosol]. glucuronate transport in via proton symport, periplasmatic, no gene assigned.
- D-glucose [extracellular space] <-> D-glucose [periplasm]. D-glucose diffusion extracellular to periplasm, no gene assigned.
- ATP [cytosol] + D-glucose [periplasm] + H2O [cytosol] -> ADP [cytosol] + D-glucose [cytosol] + H+ [cytosol] + phosphate [cytosol]. D-glucose transport via ABC system, periplasmatic (EC 3.6.3.17), no gene assigned.
- D-glucose [periplasm] + Phosphoenolpyruvate [cytosol] -> D-Glucose 6-phosphate [cytosol] + Pyruvate [cytosol]. D-glucose transport via PEP:Pyr PTS, periplasmatic, no gene assigned.
- L-glutamine [extracellular space] <-> L-glutamine [periplasm]. L-glutamine diffusion extracellular to periplasm, no gene assigned.
- ATP [cytosol] + L-glutamine [periplasm] + H2O [cytosol] -> ADP [cytosol] + L-glutamine [cytosol] + H+ [cytosol] + phosphate [cytosol]. L-glutamine transport via ABC system, periplasmatic (EC 3.6.3.21), no gene assigned.
- L-glutamine [periplasm] + H+ [periplasm] <-> L-glutamine [cytosol] + H+ [cytosol]. L-glutamine reversible transport via proton symport, periplasmatic, no gene assigned.
- Galantamine Glucuronide [extracellular space] <-> Galantamine Glucuronide [periplasm]. Galantamine Glucuronide diffusion extracellular to periplasm, no gene assigned.
- Galantamine Glucuronide [periplasm] + H+ [periplasm] -> Galantamine Glucuronide [cytosol] + H+ [cytosol]. Glucuronate transport in via proton symport Galantamine Glucuronide, periplasmatic, no gene assigned.
- Galantamine [cytosol] -> Galantamine [periplasm]. beta-glucuronidase reaction product export Galantamine, periplasmatic, no gene assigned.
- Galantamine [extracellular space] <-> Galantamine [periplasm]. Galantamine diffusion extracellular to periplasm, no gene assigned.
- L-glutamate [extracellular space] <-> L-glutamate [periplasm]. L-glutamate diffusion extracellular to periplasm, no gene assigned.
- ATP [cytosol] + L-glutamate [periplasm] + H2O [cytosol] -> ADP [cytosol] + L-glutamate [cytosol] + H+ [cytosol] + phosphate [cytosol]. L-glutamate transport via ABC system, periplasmatic (EC 3.6.3.21), no gene assigned.
- L-glutamate [periplasm] + H+ [periplasm] -> L-glutamate [cytosol] + H+ [cytosol]. L-glutamate transport in via proton symport, periplasmatic, no gene assigned.